One subsystem of AGORA2 Vagococcus fluvialis bH819, a genome-scale metabolic model of Vagococcus fluvialis bH819, version 2.01: 3 reactions and 3 genes.

1. Glyoxylate Oxidase
   glyoxylate + H2O + NAD+ => 2 H+ + NADH + oxalate(2-)  (cytosol)
   Genes: FM121_RS11375 or FM121_RS10555
   MetaNetX MNXR100304

2. tartronate semialdehyde reductase irreversible
   2-Hydroxy-3-oxopropanoate + H+ + NADH => D-glycerate + NAD+  (cytosol)
   Genes: FM121_RS02485

3. tartronate semialdehyde reductase, NADP, EC 1.1.1.60
   2-Hydroxy-3-oxopropanoate + H+ + NADPH <=> D-glycerate + NADP+  (cytosol)
   Genes: FM121_RS02485
   MetaNetX MNXR6034

Subsystem: Glyoxylate and dicarboxylate metabolism